# Metabolic pathways - Hydrogenobacter thermophilus (part 1 of 5)
KEGG pathway hth01100
Organism: Hydrogenobacter thermophilus (Prokaryotes > Bacteria > Aquificota > Hydrogenobacter)
Genes are placed on KEGG's reference pathway by orthology. The organism may not use every step.
Class: Pathway map

Fatty acid biosynthesis, elongation (module M00083, complete in this genome)
1. Acetyl-[acyl-carrier protein] + Malonyl-[acyl-carrier protein] <=> Acetoacetyl-[acp]. Acetyl-[acyl-carrier protein] + Malonyl-[acyl-carrier protein] <=> Acetoacetyl-[acp] + CO2 + Acyl-carrier protein (R04355, EC 2.3.1.179). Catalysed by 3-oxoacyl-[acyl-carrier-protein] synthase II: HTH_0246.
2. Acetoacetyl-[acp] <=> (3R)-3-Hydroxybutanoyl-[acyl-carrier protein]. (3R)-3-Hydroxybutanoyl-[acyl-carrier protein] + NADP+ <=> Acetoacetyl-[acp] + NADPH + H+ (R04533, EC 1.1.1.100). Catalysed by 3-oxoacyl-[acyl-carrier protein] reductase: fabG (HTH_0488).
3. (3R)-3-Hydroxybutanoyl-[acyl-carrier protein] <=> But-2-enoyl-[acyl-carrier protein]. (3R)-3-Hydroxybutanoyl-[acyl-carrier protein] <=> But-2-enoyl-[acyl-carrier protein] + H2O (R04428, EC 4.2.1.59). Catalysed by 3-hydroxyacyl-[acyl-carrier-protein] dehydratase: fabZ (HTH_0631).
4. But-2-enoyl-[acyl-carrier protein] <=> Butyryl-[acp]. Butyryl-[acp] + NAD+ <=> But-2-enoyl-[acyl-carrier protein] + NADH + H+ (R04429, EC 1.3.1.9). Catalysed by enoyl-[acyl-carrier protein] reductase I: fabI (HTH_0009). Alternatively: Butyryl-[acp] + NADP+ <=> But-2-enoyl-[acyl-carrier protein] + NADPH + H+ (R04430, EC 1.3.1.10). Catalysed by enoyl-[acyl-carrier protein] reductase I: fabI.
5. Butyryl-[acp] + Malonyl-[acyl-carrier protein] <=> 3-Oxohexanoyl-[acp]. Butyryl-[acp] + Malonyl-[acyl-carrier protein] <=> 3-Oxohexanoyl-[acp] + CO2 + Acyl-carrier protein (R04952, EC 2.3.1.179). Catalysed by 3-oxoacyl-[acyl-carrier-protein] synthase II: HTH_0246.
6. 3-Oxohexanoyl-[acp] <=> (3R)-3-Hydroxyhexanoyl-[acyl-carrier protein]. (3R)-3-Hydroxyhexanoyl-[acyl-carrier protein] + NADP+ <=> 3-Oxohexanoyl-[acp] + NADPH + H+ (R04953, EC 1.1.1.100). Catalysed by 3-oxoacyl-[acyl-carrier protein] reductase: fabG.
7. (3R)-3-Hydroxyhexanoyl-[acyl-carrier protein] <=> trans-Hex-2-enoyl-[acp]. (3R)-3-Hydroxyhexanoyl-[acyl-carrier protein] <=> trans-Hex-2-enoyl-[acp] + H2O (R04954, EC 4.2.1.59). Catalysed by 3-hydroxyacyl-[acyl-carrier-protein] dehydratase: fabZ.
8. trans-Hex-2-enoyl-[acp] <=> Hexanoyl-[acp]. Hexanoyl-[acp] + NAD+ <=> trans-Hex-2-enoyl-[acp] + NADH + H+ (R04955, EC 1.3.1.9). Catalysed by enoyl-[acyl-carrier protein] reductase I: fabI. Alternatively: Hexanoyl-[acp] + NADP+ <=> trans-Hex-2-enoyl-[acp] + NADPH + H+ (R04956, EC 1.3.1.10). Catalysed by enoyl-[acyl-carrier protein] reductase I: fabI.
9. Hexanoyl-[acp] + Malonyl-[acyl-carrier protein] <=> 3-Oxooctanoyl-[acp]. Hexanoyl-[acp] + Malonyl-[acyl-carrier protein] <=> 3-Oxooctanoyl-[acp] + CO2 + Acyl-carrier protein (R04957, EC 2.3.1.179). Catalysed by 3-oxoacyl-[acyl-carrier-protein] synthase II: HTH_0246.
10. 3-Oxooctanoyl-[acp] <=> (3R)-3-Hydroxyoctanoyl-[acyl-carrier protein]. (3R)-3-Hydroxyoctanoyl-[acyl-carrier protein] + NADP+ <=> 3-Oxooctanoyl-[acp] + NADPH + H+ (R04536, EC 1.1.1.100). Catalysed by 3-oxoacyl-[acyl-carrier protein] reductase: fabG.
11. (3R)-3-Hydroxyoctanoyl-[acyl-carrier protein] <=> trans-Oct-2-enoyl-[acp]. (3R)-3-Hydroxyoctanoyl-[acyl-carrier protein] <=> trans-Oct-2-enoyl-[acp] + H2O (R04537, EC 4.2.1.59). Catalysed by 3-hydroxyacyl-[acyl-carrier-protein] dehydratase: fabZ.
12. trans-Oct-2-enoyl-[acp] <=> Octanoyl-[acp]. Octanoyl-[acp] + NAD+ <=> trans-Oct-2-enoyl-[acp] + NADH + H+ (R04958, EC 1.3.1.9). Catalysed by enoyl-[acyl-carrier protein] reductase I: fabI. Alternatively: Octanoyl-[acp] + NADP+ <=> trans-Oct-2-enoyl-[acp] + NADPH + H+ (R04959, EC 1.3.1.10). Catalysed by enoyl-[acyl-carrier protein] reductase I: fabI.
13. Octanoyl-[acp] + Malonyl-[acyl-carrier protein] <=> 3-Oxodecanoyl-[acp]. Octanoyl-[acp] + Malonyl-[acyl-carrier protein] <=> 3-Oxodecanoyl-[acp] + CO2 + Acyl-carrier protein (R04960, EC 2.3.1.179). Catalysed by 3-oxoacyl-[acyl-carrier-protein] synthase II: HTH_0246.
14. 3-Oxodecanoyl-[acp] <=> (3R)-3-Hydroxydecanoyl-[acyl-carrier protein]. (3R)-3-Hydroxydecanoyl-[acyl-carrier protein] + NADP+ <=> 3-Oxodecanoyl-[acp] + NADPH (R04534, EC 1.1.1.100). Catalysed by 3-oxoacyl-[acyl-carrier protein] reductase: fabG.
15. (3R)-3-Hydroxydecanoyl-[acyl-carrier protein] <=> trans-Dec-2-enoyl-[acp]. (3R)-3-Hydroxydecanoyl-[acyl-carrier protein] <=> trans-Dec-2-enoyl-[acp] + H2O (R04535, EC 4.2.1.59). Catalysed by 3-hydroxyacyl-[acyl-carrier-protein] dehydratase: fabZ.
16. trans-Dec-2-enoyl-[acp] <=> Decanoyl-[acp]. Decanoyl-[acp] + NAD+ <=> trans-Dec-2-enoyl-[acp] + NADH + H+ (R04961, EC 1.3.1.9). Catalysed by enoyl-[acyl-carrier protein] reductase I: fabI. Alternatively: Decanoyl-[acp] + NADP+ <=> trans-Dec-2-enoyl-[acp] + NADPH + H+ (R04962, EC 1.3.1.10). Catalysed by enoyl-[acyl-carrier protein] reductase I: fabI.
17. Decanoyl-[acp] + Malonyl-[acyl-carrier protein] <=> 3-Oxododecanoyl-[acp]. Decanoyl-[acp] + Malonyl-[acyl-carrier protein] <=> 3-Oxododecanoyl-[acp] + CO2 + Acyl-carrier protein (R04963, EC 2.3.1.179). Catalysed by 3-oxoacyl-[acyl-carrier-protein] synthase II: HTH_0246.
18. 3-Oxododecanoyl-[acp] <=> (3R)-3-Hydroxydodecanoyl-[acyl-carrier protein]. (3R)-3-Hydroxydodecanoyl-[acyl-carrier protein] + NADP+ <=> 3-Oxododecanoyl-[acp] + NADPH + H+ (R04964, EC 1.1.1.100). Catalysed by 3-oxoacyl-[acyl-carrier protein] reductase: fabG.
19. (3R)-3-Hydroxydodecanoyl-[acyl-carrier protein] <=> trans-Dodec-2-enoyl-[acp]. (3R)-3-Hydroxydodecanoyl-[acyl-carrier protein] <=> trans-Dodec-2-enoyl-[acp] + H2O (R04965, EC 4.2.1.59). Catalysed by 3-hydroxyacyl-[acyl-carrier-protein] dehydratase: fabZ.
20. trans-Dodec-2-enoyl-[acp] <=> Dodecanoyl-[acyl-carrier protein]. Dodecanoyl-[acyl-carrier protein] + NAD+ <=> trans-Dodec-2-enoyl-[acp] + NADH + H+ (R04724, EC 1.3.1.9). Catalysed by enoyl-[acyl-carrier protein] reductase I: fabI. Alternatively: Dodecanoyl-[acyl-carrier protein] + NADP+ <=> trans-Dodec-2-enoyl-[acp] + NADPH + H+ (R04725, EC 1.3.1.10). Catalysed by enoyl-[acyl-carrier protein] reductase I: fabI.
21. Dodecanoyl-[acyl-carrier protein] + Malonyl-[acyl-carrier protein] <=> 3-Oxotetradecanoyl-[acp]. Dodecanoyl-[acyl-carrier protein] + Malonyl-[acyl-carrier protein] <=> 3-Oxotetradecanoyl-[acp] + CO2 + Acyl-carrier protein (R04726, EC 2.3.1.179). Catalysed by 3-oxoacyl-[acyl-carrier-protein] synthase II: HTH_0246.
22. 3-Oxotetradecanoyl-[acp] <=> (3R)-3-Hydroxytetradecanoyl-[acyl-carrier protein]. (3R)-3-Hydroxytetradecanoyl-[acyl-carrier protein] + NADP+ <=> 3-Oxotetradecanoyl-[acp] + NADPH + H+ (R04566, EC 1.1.1.100). Catalysed by 3-oxoacyl-[acyl-carrier protein] reductase: fabG.
23. (3R)-3-Hydroxytetradecanoyl-[acyl-carrier protein] <=> trans-Tetradec-2-enoyl-[acp]. (3R)-3-Hydroxytetradecanoyl-[acyl-carrier protein] <=> trans-Tetradec-2-enoyl-[acp] + H2O (R04568, EC 4.2.1.59). Catalysed by 3-hydroxyacyl-[acyl-carrier-protein] dehydratase: fabZ.
24. trans-Tetradec-2-enoyl-[acp] <=> Tetradecanoyl-[acp]. Tetradecanoyl-[acp] + NAD+ <=> trans-Tetradec-2-enoyl-[acp] + NADH + H+ (R04966, EC 1.3.1.9). Catalysed by enoyl-[acyl-carrier protein] reductase I: fabI. Alternatively: Tetradecanoyl-[acp] + NADP+ <=> trans-Tetradec-2-enoyl-[acp] + NADPH + H+ (R04967, EC 1.3.1.10). Catalysed by enoyl-[acyl-carrier protein] reductase I: fabI.
25. Tetradecanoyl-[acp] + Malonyl-[acyl-carrier protein] <=> 3-Oxohexadecanoyl-[acp]. Tetradecanoyl-[acp] + Malonyl-[acyl-carrier protein] <=> 3-Oxohexadecanoyl-[acp] + CO2 + Acyl-carrier protein (R04968, EC 2.3.1.179). Catalysed by 3-oxoacyl-[acyl-carrier-protein] synthase II: HTH_0246.
26. 3-Oxohexadecanoyl-[acp] <=> (3R)-3-Hydroxypalmitoyl-[acyl-carrier protein]. (3R)-3-Hydroxypalmitoyl-[acyl-carrier protein] + NADP+ <=> 3-Oxohexadecanoyl-[acp] + NADPH + H+ (R04543, EC 1.1.1.100). Catalysed by 3-oxoacyl-[acyl-carrier protein] reductase: fabG.
27. (3R)-3-Hydroxypalmitoyl-[acyl-carrier protein] <=> trans-Hexadec-2-enoyl-[acp]. (3R)-3-Hydroxypalmitoyl-[acyl-carrier protein] <=> trans-Hexadec-2-enoyl-[acp] + H2O (R04544, EC 4.2.1.59). Catalysed by 3-hydroxyacyl-[acyl-carrier-protein] dehydratase: fabZ.
28. trans-Hexadec-2-enoyl-[acp] <=> Hexadecanoyl-[acp]. Hexadecanoyl-[acp] + NAD+ <=> trans-Hexadec-2-enoyl-[acp] + NADH + H+ (R04969, EC 1.3.1.9). Catalysed by enoyl-[acyl-carrier protein] reductase I: fabI. Alternatively: Hexadecanoyl-[acp] + NADP+ <=> trans-Hexadec-2-enoyl-[acp] + NADPH + H+ (R04970, EC 1.3.1.10). Catalysed by enoyl-[acyl-carrier protein] reductase I: fabI.

Reductive citrate cycle (Arnon-Buchanan cycle) (module M00173, complete in this genome)
1. Acetyl-CoA <=> Pyruvate. 2 Reduced ferredoxin + Acetyl-CoA + CO2 + 2 H+ <=> 2 Oxidized ferredoxin + Pyruvate + CoA (R01196, EC 1.2.7.1, 1.2.7.11). Catalysed by pyruvate ferredoxin oxidoreductase alpha subunit: forA (HTH_1095), porA (HTH_1553); pyruvate ferredoxin oxidoreductase beta subunit: forB (HTH_1096), porB (HTH_1552); pyruvate ferredoxin oxidoreductase delta subunit: forE (HTH_1098); pyruvate ferredoxin oxidoreductase gamma subunit: forG (HTH_1097), porG (HTH_1551); 2-oxoglutarate/2-oxoacid ferredoxin oxidoreductase subunit alpha: korA (HTH_1093); 2-oxoglutarate/2-oxoacid ferredoxin oxidoreductase subunit beta: korB (HTH_1092).
2. Pyruvate <=> Phosphoenolpyruvate. ATP + Pyruvate + H2O <=> AMP + Phosphoenolpyruvate + Orthophosphate (R00199, EC 2.7.9.2). Catalysed by pyruvate, water dikinase: ppsA (HTH_1644).
3. Phosphoenolpyruvate <=> Oxaloacetate. Reaction R00345. No gene is listed for this step.
Alternative to steps 2-3: Pyruvate <=> Oxaloacetate. ATP + Pyruvate + HCO3- <=> ADP + Orthophosphate + Oxaloacetate (R00344, EC 6.4.1.1). Catalysed by pyruvate carboxylase subunit A: cfiB (HTH_1393), pycB (HTH_1598); pyruvate carboxylase subunit B: cfiA (HTH_1392), pycA (HTH_1452).
4. Oxaloacetate <=> (S)-Malate. (S)-Malate + NAD+ <=> Oxaloacetate + NADH + H+ (R00342, EC 1.1.1.37). Catalysed by malate dehydrogenase: mdh (HTH_0756).
5. (S)-Malate <=> Fumarate. (S)-Malate <=> Fumarate + H2O (R01082, EC 4.2.1.2). Catalysed by fumarate hydratase subunit alpha: fumA (HTH_0757); fumarate hydratase subunit beta: fumB (HTH_0301).
6. Fumarate <=> Succinate. Quinone + Succinate <=> Hydroquinone + Fumarate (R02164, EC 1.3.5.1). Catalysed by succinate dehydrogenase flavoprotein subunit: frdA (HTH_1421); succinate dehydrogenase iron-sulfur subunit: frdB (HTH_0983). Alternatively: Succinate + NAD+ <=> Fumarate + NADH + H+ (R00402, EC 1.3.1.6). Catalysed by NADH-dependent fumarate reductase subunit A: frdA; NADH-dependent fumarate reductase subunit B: frdB; NADH-dependent fumarate reductase subunit C: frdC (HTH_1908).
7. Succinate <=> Succinyl-CoA. ATP + Succinate + CoA <=> ADP + Orthophosphate + Succinyl-CoA (R00405, EC 6.2.1.5). Catalysed by succinyl-CoA synthetase alpha subunit: sucD (HTH_1892); succinyl-CoA synthetase beta subunit: sucC (HTH_1893).
8. Succinyl-CoA <=> 2-Oxoglutarate. 2 Reduced ferredoxin + Succinyl-CoA + CO2 + 2 H+ <=> 2 Oxidized ferredoxin + 2-Oxoglutarate + CoA (R01197, EC 1.2.7.11, 1.2.7.3). Catalysed by 2-oxoglutarate/2-oxoacid ferredoxin oxidoreductase subunit alpha: korA; 2-oxoglutarate/2-oxoacid ferredoxin oxidoreductase subunit beta: korB.
9. 2-Oxoglutarate <=> Isocitrate. Isocitrate + NADP+ <=> 2-Oxoglutarate + CO2 + NADPH + H+ (R00267, EC 1.1.1.42). Catalysed by isocitrate dehydrogenase: icd (HTH_0836).
10. Isocitrate <=> cis-Aconitate. Isocitrate <=> cis-Aconitate + H2O (R01900, EC 4.2.1.3). Catalysed by aconitate hydratase A / 2-methylisocitrate dehydratase: acnA (HTH_0755).
11. cis-Aconitate <=> Citrate. Citrate <=> cis-Aconitate + H2O (R01325, EC 4.2.1.3). Catalysed by aconitate hydratase A / 2-methylisocitrate dehydratase: acnA.
12. Citrate <=> (3S)-Citryl-CoA. ATP + Citrate + CoA <=> ADP + Orthophosphate + (3S)-Citryl-CoA (R01322, EC 6.2.1.18). Catalysed by citryl-CoA synthetase large subunit: ccsA (HTH_1737); citryl-CoA synthetase small subunit: ccsB (HTH_0201).
13. (3S)-Citryl-CoA <=> Oxaloacetate + Acetyl-CoA. (3S)-Citryl-CoA <=> Acetyl-CoA + Oxaloacetate (R00354, EC 4.1.3.34). Catalysed by citryl-CoA lyase: ccl (HTH_0311).

Pentose phosphate pathway (Pentose phosphate cycle) (module M00004, complete in this genome)
1. beta-D-Glucose 6-phosphate <=> D-Glucono-1,5-lactone 6-phosphate. beta-D-Glucose 6-phosphate + NADP+ <=> D-Glucono-1,5-lactone 6-phosphate + NADPH + H+ (R02736, EC 1.1.1.363, 1.1.1.49). Catalysed by glucose-6-phosphate 1-dehydrogenase: zwf (HTH_0379). Alternatively: beta-D-Glucose 6-phosphate + NAD+ <=> D-Glucono-1,5-lactone 6-phosphate + NADH + H+ (R10907, EC 1.1.1.363). Catalysed by glucose-6-phosphate 1-dehydrogenase: zwf.
2. D-Glucono-1,5-lactone 6-phosphate <=> 6-Phospho-D-gluconate. D-Glucono-1,5-lactone 6-phosphate + H2O <=> 6-Phospho-D-gluconate (R02035, EC 3.1.1.31). Catalysed by 6-phosphogluconolactonase: HTH_0378.
3. 6-Phospho-D-gluconate <=> D-Ribulose 5-phosphate. 6-Phospho-D-gluconate + NADP+ <=> D-Ribulose 5-phosphate + CO2 + NADPH + H+ (R01528, EC 1.1.1.44). Catalysed by 6-phosphogluconate dehydrogenase: gnd (HTH_0380). Alternatively: 6-Phospho-D-gluconate + NAD+ <=> D-Ribulose 5-phosphate + CO2 + NADH + H+ (R10221, EC 1.1.1.343). Catalysed by 6-phosphogluconate dehydrogenase: gnd.
4. D-Ribulose 5-phosphate <=> D-Xylulose 5-phosphate (R01529, EC 5.1.3.1). Catalysed by ribulose-phosphate 3-epimerase: rpe (HTH_0228).
5. From the product of step 3: D-Ribulose 5-phosphate <=> D-Ribose 5-phosphate. D-Ribose 5-phosphate <=> D-Ribulose 5-phosphate (R01056, EC 5.3.1.6). Catalysed by ribose 5-phosphate isomerase B: rpiB (HTH_0868).
6. D-Ribose 5-phosphate + D-Xylulose 5-phosphate <=> Sedoheptulose 7-phosphate + D-Glyceraldehyde 3-phosphate. Sedoheptulose 7-phosphate + D-Glyceraldehyde 3-phosphate <=> D-Ribose 5-phosphate + D-Xylulose 5-phosphate (R01641, EC 2.2.1.1). Catalysed by transketolase: tktA (HTH_0117).
7. Sedoheptulose 7-phosphate + D-Glyceraldehyde 3-phosphate <=> D-Erythrose 4-phosphate + D-Fructose 6-phosphate (R08575, EC 2.2.1.2). Catalysed by transaldolase: talC (HTH_1566).
8. D-Erythrose 4-phosphate + D-Xylulose 5-phosphate <=> D-Fructose 6-phosphate + D-Glyceraldehyde 3-phosphate. D-Fructose 6-phosphate + D-Glyceraldehyde 3-phosphate <=> D-Erythrose 4-phosphate + D-Xylulose 5-phosphate (R01067, EC 2.2.1.1). Catalysed by transketolase: tktA.
9. D-Fructose 6-phosphate <=> alpha-D-Glucose 6-phosphate. alpha-D-Glucose 6-phosphate <=> D-Fructose 6-phosphate (R13199, EC 5.3.1.9). Catalysed by glucose/mannose-6-phosphate isomerase: pgi (HTH_1674).
10. alpha-D-Glucose 6-phosphate <=> beta-D-Glucose 6-phosphate (R02739, EC 5.3.1.9). Catalysed by glucose/mannose-6-phosphate isomerase: pgi.

Valine/isoleucine biosynthesis, pyruvate => valine / 2-oxobutanoate => isoleucine (module M00019, complete in this genome)
1. Pyruvate <=> (S)-2-Acetolactate. (S)-2-Acetolactate + CO2 <=> 2 Pyruvate (R00226, EC 2.2.1.6). Catalysed by acetolactate synthase I/II/III large subunit: ilvB (HTH_0637); acetolactate synthase I/III small subunit: ilvH (HTH_0638).
2. (S)-2-Acetolactate <=> 3-Hydroxy-3-methyl-2-oxobutanoic acid (R05071, EC 1.1.1.86). Catalysed by ketol-acid reductoisomerase: ilvC (HTH_1630).
3. 3-Hydroxy-3-methyl-2-oxobutanoic acid => (R)-2,3-Dihydroxy-3-methylbutanoate. (R)-2,3-Dihydroxy-3-methylbutanoate + NADP+ <=> 3-Hydroxy-3-methyl-2-oxobutanoic acid + NADPH + H+ (R04440, EC 1.1.1.86). Catalysed by ketol-acid reductoisomerase: ilvC.
Alternative to steps 2-3: (S)-2-Acetolactate => (R)-2,3-Dihydroxy-3-methylbutanoate. (R)-2,3-Dihydroxy-3-methylbutanoate + NADP+ <=> (S)-2-Acetolactate + NADPH + H+ (R04439, EC 1.1.1.86). Catalysed by ketol-acid reductoisomerase: ilvC.
4. (R)-2,3-Dihydroxy-3-methylbutanoate <=> 3-Methyl-2-oxobutanoic acid. (R)-2,3-Dihydroxy-3-methylbutanoate <=> 3-Methyl-2-oxobutanoic acid + H2O (R04441, EC 4.2.1.9). Catalysed by dihydroxy-acid dehydratase: ilvD (HTH_0098).
5. 3-Methyl-2-oxobutanoic acid <=> L-Valine. L-Valine + 2-Oxoglutarate <=> 3-Methyl-2-oxobutanoic acid + L-Glutamate (R01214, EC 2.6.1.42). Catalysed by branched-chain amino acid aminotransferase: HTH_0234.
6. New starting compound: 2-Oxobutanoate <=> (S)-2-Aceto-2-hydroxybutanoate. Pyruvate + 2-Oxobutanoate <=> (S)-2-Aceto-2-hydroxybutanoate + CO2 (R08648, EC 2.2.1.6). Catalysed by acetolactate synthase I/II/III large subunit: ilvB; acetolactate synthase I/III small subunit: ilvH.
7. (S)-2-Aceto-2-hydroxybutanoate <=> (R)-3-Hydroxy-3-methyl-2-oxopentanoate (R05069, EC 1.1.1.86). Catalysed by ketol-acid reductoisomerase: ilvC.
8. (R)-3-Hydroxy-3-methyl-2-oxopentanoate => (R)-2,3-Dihydroxy-3-methylpentanoate. (R)-2,3-Dihydroxy-3-methylpentanoate + NADP+ <=> (R)-3-Hydroxy-3-methyl-2-oxopentanoate + NADPH + H+ (R05068, EC 1.1.1.86). Catalysed by ketol-acid reductoisomerase: ilvC.
9. (R)-2,3-Dihydroxy-3-methylpentanoate <=> (S)-3-Methyl-2-oxopentanoic acid. (R)-2,3-Dihydroxy-3-methylpentanoate <=> (S)-3-Methyl-2-oxopentanoic acid + H2O (R05070, EC 4.2.1.9). Catalysed by dihydroxy-acid dehydratase: ilvD.
10. (S)-3-Methyl-2-oxopentanoic acid <=> L-Isoleucine. L-Isoleucine + 2-Oxoglutarate <=> (S)-3-Methyl-2-oxopentanoic acid + L-Glutamate (R02199, EC 2.6.1.42). Catalysed by branched-chain amino acid aminotransferase: HTH_0234.

De novo purine biosynthesis, PRPP + glutamine => IMP (module M00048, complete in this genome)
1. 5-Phospho-alpha-D-ribose 1-diphosphate + L-Glutamine <=> 5-Phosphoribosylamine. 5-Phosphoribosylamine + Diphosphate + L-Glutamate <=> L-Glutamine + 5-Phospho-alpha-D-ribose 1-diphosphate + H2O (R01072, EC 2.4.2.14). Catalysed by amidophosphoribosyltransferase: purF (HTH_1425).
2. 5-Phosphoribosylamine <=> 5'-Phosphoribosylglycinamide. ATP + 5-Phosphoribosylamine + Glycine <=> ADP + Orthophosphate + 5'-Phosphoribosylglycinamide (R04144, EC 6.3.4.13). Catalysed by phosphoribosylamine---glycine ligase: purD (HTH_0360).
3. 5'-Phosphoribosylglycinamide <=> 5'-Phosphoribosyl-N-formylglycinamide. 10-Formyltetrahydrofolate + 5'-Phosphoribosylglycinamide <=> Tetrahydrofolate + 5'-Phosphoribosyl-N-formylglycinamide (R04325, EC 2.1.2.2). Catalysed by phosphoribosylglycinamide formyltransferase 1: purN (HTH_1492).
4. 5'-Phosphoribosyl-N-formylglycinamide <=> 2-(Formamido)-N1-(5'-phosphoribosyl)acetamidine. ATP + 5'-Phosphoribosyl-N-formylglycinamide + L-Glutamine + H2O <=> ADP + Orthophosphate + 2-(Formamido)-N1-(5'-phosphoribosyl)acetamidine + L-Glutamate (R04463, EC 6.3.5.3). Catalysed by phosphoribosylformylglycinamidine synthase subunit PurS: purS (HTH_0435); phosphoribosylformylglycinamidine synthase subunit PurQ / glutaminase: purQ (HTH_0434); phosphoribosylformylglycinamidine synthase subunit PurL: purL (HTH_0786).
5. 2-(Formamido)-N1-(5'-phosphoribosyl)acetamidine <=> Aminoimidazole ribotide. ATP + 2-(Formamido)-N1-(5'-phosphoribosyl)acetamidine <=> ADP + Orthophosphate + Aminoimidazole ribotide (R04208, EC 6.3.3.1). Catalysed by phosphoribosylformylglycinamidine cyclo-ligase: purM (HTH_1165).
6. Aminoimidazole ribotide <=> 5-Carboxyamino-1-(5-phospho-D-ribosyl)imidazole. ATP + Aminoimidazole ribotide + HCO3- <=> ADP + Orthophosphate + 5-Carboxyamino-1-(5-phospho-D-ribosyl)imidazole (R07404, EC 6.3.4.18). Catalysed by 5-(carboxyamino)imidazole ribonucleotide synthase: purK (HTH_1420).
7. 5-Carboxyamino-1-(5-phospho-D-ribosyl)imidazole <=> 1-(5-Phospho-D-ribosyl)-5-amino-4-imidazolecarboxylate (R07405, EC 5.4.99.18). Catalysed by 5-(carboxyamino)imidazole ribonucleotide mutase: purE (HTH_0053).
8. 1-(5-Phospho-D-ribosyl)-5-amino-4-imidazolecarboxylate <=> 1-(5'-Phosphoribosyl)-5-amino-4-(N-succinocarboxamide)-imidazole. ATP + 1-(5-Phospho-D-ribosyl)-5-amino-4-imidazolecarboxylate + L-Aspartate <=> ADP + Orthophosphate + 1-(5'-Phosphoribosyl)-5-amino-4-(N-succinocarboxamide)-imidazole (R04591, EC 6.3.2.6). Catalysed by phosphoribosylaminoimidazole-succinocarboxamide synthase: purC (HTH_1771).
9. 1-(5'-Phosphoribosyl)-5-amino-4-(N-succinocarboxamide)-imidazole <=> 1-(5'-Phosphoribosyl)-5-amino-4-imidazolecarboxamide. 1-(5'-Phosphoribosyl)-5-amino-4-(N-succinocarboxamide)-imidazole <=> Fumarate + 1-(5'-Phosphoribosyl)-5-amino-4-imidazolecarboxamide (R04559, EC 4.3.2.2). Catalysed by adenylosuccinate lyase: purB (HTH_1423).
10. 1-(5'-Phosphoribosyl)-5-amino-4-imidazolecarboxamide <=> 1-(5'-Phosphoribosyl)-5-formamido-4-imidazolecarboxamide. 10-Formyltetrahydrofolate + 1-(5'-Phosphoribosyl)-5-amino-4-imidazolecarboxamide <=> Tetrahydrofolate + 1-(5'-Phosphoribosyl)-5-formamido-4-imidazolecarboxamide (R04560, EC 2.1.2.3). Catalysed by phosphoribosylaminoimidazolecarboxamide formyltransferase / IMP cyclohydrolase: purH (HTH_1621).
11. 1-(5'-Phosphoribosyl)-5-formamido-4-imidazolecarboxamide <=> IMP. IMP + H2O <=> 1-(5'-Phosphoribosyl)-5-formamido-4-imidazolecarboxamide (R01127, EC 3.5.4.10). Catalysed by phosphoribosylaminoimidazolecarboxamide formyltransferase / IMP cyclohydrolase: purH.

Pimeloyl-ACP biosynthesis, BioC-BioH pathway, malonyl-ACP => pimeloyl-ACP (module M00572, complete in this genome)
1. Malonyl-[acyl-carrier protein] <=> Malonyl-[acp] methyl ester. S-Adenosyl-L-methionine + Malonyl-[acyl-carrier protein] <=> S-Adenosyl-L-homocysteine + Malonyl-[acp] methyl ester (R09543, EC 2.1.1.197). Catalysed by malonyl-CoA O-methyltransferase: bioC (HTH_1858).
2. Malonyl-[acp] methyl ester <=> 3-Ketoglutaryl-[acp] methyl ester. Malonyl-[acp] methyl ester + Malonyl-[acyl-carrier protein] <=> 3-Ketoglutaryl-[acp] methyl ester + CO2 + Acyl-carrier protein (R10115, EC 2.3.1.179). Catalysed by 3-oxoacyl-[acyl-carrier-protein] synthase II: HTH_0246.
3. 3-Ketoglutaryl-[acp] methyl ester <=> 3-Hydroxyglutaryl-[acp] methyl ester. 3-Ketoglutaryl-[acp] methyl ester + NADPH + H+ <=> 3-Hydroxyglutaryl-[acp] methyl ester + NADP+ (R10116, EC 1.1.1.100). Catalysed by 3-oxoacyl-[acyl-carrier protein] reductase: fabG.
4. 3-Hydroxyglutaryl-[acp] methyl ester <=> Enoylglutaryl-[acp] methyl ester. 3-Hydroxyglutaryl-[acp] methyl ester <=> Enoylglutaryl-[acp] methyl ester + H2O (R10117, EC 4.2.1.59). Catalysed by 3-hydroxyacyl-[acyl-carrier-protein] dehydratase: fabZ.
5. Enoylglutaryl-[acp] methyl ester <=> Glutaryl-[acp] methyl ester. Enoylglutaryl-[acp] methyl ester + NADPH + H+ <=> Glutaryl-[acp] methyl ester + NADP+ (R10118, EC 1.3.1.10). Catalysed by enoyl-[acyl-carrier protein] reductase I: fabI.
6. Glutaryl-[acp] methyl ester <=> 3-Ketopimeloyl-[acp] methyl ester. Glutaryl-[acp] methyl ester + Malonyl-[acyl-carrier protein] <=> 3-Ketopimeloyl-[acp] methyl ester + CO2 + Acyl-carrier protein (R10119, EC 2.3.1.179). Catalysed by 3-oxoacyl-[acyl-carrier-protein] synthase II: HTH_0246.
7. 3-Ketopimeloyl-[acp] methyl ester <=> 3-Hydroxypimeloyl-[acp] methyl ester. 3-Ketopimeloyl-[acp] methyl ester + NADPH + H+ <=> 3-Hydroxypimeloyl-[acp] methyl ester + NADP+ (R10120, EC 1.1.1.100). Catalysed by 3-oxoacyl-[acyl-carrier protein] reductase: fabG.
8. 3-Hydroxypimeloyl-[acp] methyl ester <=> Enoylpimeloyl-[acp] methyl ester. 3-Hydroxypimeloyl-[acp] methyl ester <=> Enoylpimeloyl-[acp] methyl ester + H2O (R10121, EC 4.2.1.59). Catalysed by 3-hydroxyacyl-[acyl-carrier-protein] dehydratase: fabZ.
9. Enoylpimeloyl-[acp] methyl ester <=> Pimeloyl-[acyl-carrier protein] methyl ester. Enoylpimeloyl-[acp] methyl ester + NADPH + H+ <=> Pimeloyl-[acyl-carrier protein] methyl ester + NADP+ (R10122, EC 1.3.1.10). Catalysed by enoyl-[acyl-carrier protein] reductase I: fabI.
10. Pimeloyl-[acyl-carrier protein] methyl ester <=> Pimeloyl-[acyl-carrier protein]. Pimeloyl-[acyl-carrier protein] methyl ester + H2O <=> Pimeloyl-[acyl-carrier protein] + Methanol (R09725, EC 3.1.1.85). Catalysed by pimeloyl-[acyl-carrier protein] methyl ester esterase: bioH (HTH_1859).

Lysine biosynthesis, DAP aminotransferase pathway, aspartate => lysine (module M00527, complete in this genome)
1. L-Aspartate <=> 4-Phospho-L-aspartate. ATP + L-Aspartate <=> ADP + 4-Phospho-L-aspartate (R00480, EC 2.7.2.4). Catalysed by aspartate kinase: lysC (HTH_0440).
2. 4-Phospho-L-aspartate <=> L-Aspartate 4-semialdehyde. L-Aspartate 4-semialdehyde + Orthophosphate + NADP+ <=> 4-Phospho-L-aspartate + NADPH + H+ (R02291, EC 1.2.1.11). Catalysed by aspartate-semialdehyde dehydrogenase: asd (HTH_0589).
3. L-Aspartate 4-semialdehyde <=> (2S,4S)-4-Hydroxy-2,3,4,5-tetrahydrodipicolinate. L-Aspartate 4-semialdehyde + Pyruvate <=> (2S,4S)-4-Hydroxy-2,3,4,5-tetrahydrodipicolinate + H2O (R10147, EC 4.3.3.7). Catalysed by 4-hydroxy-tetrahydrodipicolinate synthase: dapA (HTH_1231).
4. (2S,4S)-4-Hydroxy-2,3,4,5-tetrahydrodipicolinate <=> 2,3,4,5-Tetrahydrodipicolinate. 2,3,4,5-Tetrahydrodipicolinate + NAD+ + H2O <=> (2S,4S)-4-Hydroxy-2,3,4,5-tetrahydrodipicolinate + NADH + H+ (R04198, EC 1.17.1.8). Catalysed by 4-hydroxy-tetrahydrodipicolinate reductase: dapB (HTH_0141). Alternatively: 2,3,4,5-Tetrahydrodipicolinate + NADP+ + H2O <=> (2S,4S)-4-Hydroxy-2,3,4,5-tetrahydrodipicolinate + NADPH + H+ (R04199, EC 1.17.1.8). Catalysed by 4-hydroxy-tetrahydrodipicolinate reductase: dapB.
5. 2,3,4,5-Tetrahydrodipicolinate <=> LL-2,6-Diaminoheptanedioate. LL-2,6-Diaminoheptanedioate + 2-Oxoglutarate <=> 2,3,4,5-Tetrahydrodipicolinate + L-Glutamate + H2O (R07613, EC 2.6.1.83). Catalysed by LL-diaminopimelate aminotransferase: HTH_0357.
6. LL-2,6-Diaminoheptanedioate <=> meso-2,6-Diaminoheptanedioate (R02735, EC 5.1.1.7). Catalysed by diaminopimelate epimerase: dapF (HTH_1776).
7. meso-2,6-Diaminoheptanedioate <=> L-Lysine. meso-2,6-Diaminoheptanedioate <=> L-Lysine + CO2 (R00451, EC 4.1.1.20). Catalysed by diaminopimelate decarboxylase: lysA (HTH_0081).

Deoxyribonucleotide biosynthesis, ADP/GDP/CDP/UDP => dATP/dGTP/dCTP/dUTP (module M00053, complete in this genome)
1. ADP <=> dADP. dADP + Thioredoxin disulfide + H2O <=> Thioredoxin + ADP (R02017, EC 1.17.4.1). Catalysed by ribonucleoside-diphosphate reductase alpha chain: nrdA (HTH_0024); ribonucleoside-diphosphate reductase beta chain: nrdF (HTH_0025).
2. dADP <=> dATP. ATP + dADP <=> ADP + dATP (R01137, EC 2.7.4.6). Catalysed by nucleoside-diphosphate kinase: ndk (HTH_0066).
3. New starting compound: GDP <=> dGDP. dGDP + Thioredoxin disulfide + H2O <=> GDP + Thioredoxin (R02019, EC 1.17.4.1). Catalysed by ribonucleoside-diphosphate reductase alpha chain: nrdA; ribonucleoside-diphosphate reductase beta chain: nrdF.
4. dGDP <=> dGTP. ATP + dGDP <=> ADP + dGTP (R01857, EC 2.7.4.6). Catalysed by nucleoside-diphosphate kinase: ndk.
5. New starting compound: CDP <=> dCDP. dCDP + Thioredoxin disulfide + H2O <=> Thioredoxin + CDP (R02024, EC 1.17.4.1). Catalysed by ribonucleoside-diphosphate reductase alpha chain: nrdA; ribonucleoside-diphosphate reductase beta chain: nrdF.
6. dCDP <=> dCTP. ATP + dCDP <=> ADP + dCTP (R02326, EC 2.7.4.6). Catalysed by nucleoside-diphosphate kinase: ndk.
7. New starting compound: UDP <=> dUDP. dUDP + Thioredoxin disulfide + H2O <=> Thioredoxin + UDP (R02018, EC 1.17.4.1). Catalysed by ribonucleoside-diphosphate reductase alpha chain: nrdA; ribonucleoside-diphosphate reductase beta chain: nrdF.
8. dUDP <=> dUTP. ATP + dUDP <=> ADP + dUTP (R02331, EC 2.7.4.6). Catalysed by nucleoside-diphosphate kinase: ndk.

PreQ1 biosynthesis, GTP => 7-Aminomethyl-7-deazaguanine (module M00988, complete in this genome)
1. GTP <=> Formamidopyrimidine nucleoside triphosphate. GTP + H2O <=> Formamidopyrimidine nucleoside triphosphate (R00428, EC 3.5.4.16). Catalysed by GTP cyclohydrolase IA: folE (HTH_1087).
2. Formamidopyrimidine nucleoside triphosphate <=> 2,5-Diaminopyrimidine nucleoside triphosphate. Formamidopyrimidine nucleoside triphosphate + H2O <=> 2,5-Diaminopyrimidine nucleoside triphosphate + Formate (R05046, EC 3.5.4.16). Catalysed by GTP cyclohydrolase IA: folE.
3. 2,5-Diaminopyrimidine nucleoside triphosphate <=> 2,5-Diamino-6-(5'-triphosphoryl-3',4'-trihydroxy-2'-oxopentyl)-amino-4-oxopyrimidine (R05048, EC 3.5.4.16). Catalysed by GTP cyclohydrolase IA: folE.
4. 2,5-Diamino-6-(5'-triphosphoryl-3',4'-trihydroxy-2'-oxopentyl)-amino-4-oxopyrimidine <=> 7,8-Dihydroneopterin 3'-triphosphate. 7,8-Dihydroneopterin 3'-triphosphate + H2O <=> 2,5-Diamino-6-(5'-triphosphoryl-3',4'-trihydroxy-2'-oxopentyl)-amino-4-oxopyrimidine (R04639, EC 3.5.4.16). Catalysed by GTP cyclohydrolase IA: folE.
5. 7,8-Dihydroneopterin 3'-triphosphate <=> 6-Carboxy-5,6,7,8-tetrahydropterin. 7,8-Dihydroneopterin 3'-triphosphate + H2O <=> 6-Carboxy-5,6,7,8-tetrahydropterin + Acetaldehyde + Triphosphate (R09959, EC 4.1.2.50). Catalysed by 6-pyruvoyltetrahydropterin/6-carboxytetrahydropterin synthase: HTH_0703, HTH_1038.
6. 6-Carboxy-5,6,7,8-tetrahydropterin <=> 7-Carboxy-7-carbaguanine. 6-Carboxy-5,6,7,8-tetrahydropterin <=> 7-Carboxy-7-carbaguanine + Ammonia (R10002, EC 4.3.99.3). Catalysed by 7-carboxy-7-deazaguanine synthase: HTH_1269.
7. 7-Carboxy-7-carbaguanine <=> 7-Cyano-7-carbaguanine. 2 ATP + Ammonia + 7-Carboxy-7-carbaguanine <=> 2 AMP + 2 Diphosphate + 7-Cyano-7-carbaguanine (R09978, EC 6.3.4.20). Catalysed by 7-cyano-7-deazaguanine synthase: queC1 (HTH_1161), queC2 (HTH_1416).
8. 7-Cyano-7-carbaguanine <=> 7-Aminomethyl-7-carbaguanine. 7-Aminomethyl-7-carbaguanine + 2 NADP+ <=> 7-Cyano-7-carbaguanine + 2 NADPH + 2 H+ (R07605, EC 1.7.1.13). Catalysed by 7-cyano-7-deazaguanine reductase: HTH_0779.

Tryptophan biosynthesis, chorismate => tryptophan (module M00023, complete in this genome)
1. Chorismate <=> Anthranilate. Chorismate + Ammonia <=> Anthranilate + Pyruvate + H2O (R00985, EC 4.1.3.27). Catalysed by anthranilate synthase component I: trpE (HTH_0771); anthranilate synthase component II: HTH_0076. Alternatively: Chorismate + L-Glutamine <=> Anthranilate + Pyruvate + L-Glutamate (R00986, EC 4.1.3.27). Catalysed by anthranilate synthase component I: trpE; anthranilate synthase component II: HTH_0076.
2. Anthranilate <=> N-(5-Phospho-D-ribosyl)anthranilate. N-(5-Phospho-D-ribosyl)anthranilate + Diphosphate <=> Anthranilate + 5-Phospho-alpha-D-ribose 1-diphosphate (R01073, EC 2.4.2.18). Catalysed by anthranilate phosphoribosyltransferase: trpD (HTH_1488).
3. N-(5-Phospho-D-ribosyl)anthranilate <=> 1-(2-Carboxyphenylamino)-1-deoxy-D-ribulose 5-phosphate (R03509, EC 5.3.1.24). Catalysed by phosphoribosylanthranilate isomerase: trpF (HTH_0191).
4. 1-(2-Carboxyphenylamino)-1-deoxy-D-ribulose 5-phosphate <=> Indoleglycerol phosphate. 1-(2-Carboxyphenylamino)-1-deoxy-D-ribulose 5-phosphate <=> Indoleglycerol phosphate + CO2 + H2O (R03508, EC 4.1.1.48). Catalysed by indole-3-glycerol phosphate synthase: trpC (HTH_0109).
5. Indoleglycerol phosphate <=> L-Tryptophan. L-Serine + Indoleglycerol phosphate <=> L-Tryptophan + D-Glyceraldehyde 3-phosphate + H2O (R02722, EC 4.2.1.20). Catalysed by tryptophan synthase alpha chain: trpA (HTH_1703); tryptophan synthase beta chain: trpB1 (HTH_1036); tryptophan synthase beta chain: trpB2 (HTH_1065).

Threonine biosynthesis, aspartate => homoserine => threonine (module M00018, complete in this genome)
1. L-Aspartate <=> 4-Phospho-L-aspartate. Reaction R00480 (lysC), as in step 1 of module M00527.
